Glutamate metabolism in an organism or community that the file does not name
Subsystem of Generated by Sylvain (bioasp/meneco), a genome-scale metabolic model of an organism or community that the file does not name. It holds 5 reactions.
The model file names no subsystems; reactions are grouped by the subsystem or pathway that their identifiers have in BiGG, VMH, KEGG or MetaCyc, so a group may be only a fragment of its pathway.

1. glutaminase (GLUNpp), EC 1.4.1.13, 1.4.7.1, 3.5.1.2
   H2O + L-Glutamine -> Ammonium + L-Glutamate  (periplasm)

2. glutamate dehydrogenase (NADP) (GLUDy), EC 1.4.1.13, 1.4.1.3, 1.4.1.4
   L-Glutamate + NADP+ + H2O <-> H+ + 2-Oxoglutarate + Ammonium + NADPH  (cytosol)

3. glutamate synthase (NADPH) (GLUSy), EC 1.4.1.13
   H+ + 2-Oxoglutarate + L-Glutamine + NADPH -> 2 L-Glutamate + NADP+  (cytosol)

4. glutamine synthetase (GLNS), EC 6.3.1.2
   L-Glutamate + ATP + Ammonium -> Phosphate + H+ + L-Glutamine + ADP  (cytosol)

5. Glutamate Decarboxylase (GLUDC), EC 4.1.1.15
   L-Glutamate + H+ -> CO2 + 4-Aminobutanoate  (cytosol)